One subsystem of Model Exported from COBRA Toolbox (emilpaulitz/PCM), a genome-scale metabolic model of an organism or community that the file does not name: 7 reactions and 2 genes.

1. transport of tryptophan
   L-Tryptophan [chloroplast] => Melatonin biosynthesis ex-/import constraint [chloroplast] + L-Tryptophan [cytosol]

2. transport of serotonin
   Melatonin biosynthesis ex-/import constraint [chloroplast] + Serotonin [cytosol] => Serotonin [chloroplast]

3. acetyl-CoA:aralkylamine N-acetyltransferase, EC 2.3.1.87
   [FA0705] CoA 2:0 [Acetyl coenzyme A] + Serotonin => CoA + N-Acetylserotonin  (chloroplast)
   Genes: At1g32070 or At1g26220
   Note: Imported from aragem model, gpr from Uniprot

4. transport of N-Acetylserotonin
   N-Acetylserotonin [chloroplast] => Melatonin precursor export pseudo metabolite [chloroplast] + N-Acetylserotonin [cytosol]

5. transport of 5-methoxytryptamine
   Melatonin biosynthesis ex-/import constraint [chloroplast] + 5-Methoxytryptamine [cytosol] => 5-Methoxytryptamine [chloroplast]

6. SNAT reaction producing melatonin
   [FA0705] CoA 2:0 [Acetyl coenzyme A] + 5-Methoxytryptamine => CoA + Melatonin  (chloroplast)
   Genes: At1g32070

7. transport of melatonin
   Melatonin [chloroplast] => Melatonin precursor export pseudo metabolite [chloroplast] + Melatonin [cytosol]

Genes: At1g32070, At1g26220

Subsystem: MetaCyc:serotonin and melatonin biosynthesis II